One subsystem of EMBL GEMs Campylobacter showae CSUNSWCD, a genome-scale metabolic model of Campylobacter showae CSUNSWCD: 3 reactions and 1 gene.
The model file names no subsystems; reactions are grouped by the subsystem or pathway that their identifiers have in BiGG, VMH, KEGG or MetaCyc, so a group may be only a fragment of its pathway.

reaction | equation | compartment | EC | gene rule | PMID
Dihydroneopterin aldolase | Dihydroneopterin -> Glycolaldehyde + 2 Amino 4 hydroxy 6 hydroxymethyl 7 8 dihydropteridine | cytosol | - | - | -
Dihydropteroate synthase | 4-Aminobenzoate + 2 Amino 4 hydroxy 6 hydroxymethyl 7 8 dihydropteridine -> Dihydropteroate + H2O | cytosol | - | WP_009495899.1 | -
PABB | Chorismate + Ammonium -> 4-amino-4-deoxychorismate + H2O | cytosol | 2.6.1.85 | - | -

Subsystem: Folate biosynthesis